One subsystem of CC (cumbof/muODE), a genome-scale metabolic model of an organism or community that the file does not name: 37 reactions and 11 genes.

- 2-Phospho-D-glycerate ⇌ H2O + Phosphoenolpyruvate in the cytosol. 2-phospho-D-glycerate hydro-lyase (phosphoenolpyruvate-forming) (EC 4.2.1.11), no gene assigned.
- H+ + ADP + Phosphoenolpyruvate → Pyruvate + ATP in the cytosol. ATP:pyruvate 2-O-phosphotransferase (EC 2.7.1.40), encoded by CP102277_1_1327.
- H+ + Phosphoenolpyruvate + GDP → Pyruvate + GTP in the cytosol. GTP:pyruvate 2-O-phosphotransferase (EC 2.7.1.40), encoded by CP102277_1_1327.
- H+ + Phosphoenolpyruvate + CDP → Pyruvate + CTP in the cytosol. CTP:pyruvate 2-O-phosphotransferase (EC 2.7.1.40), encoded by CP102277_1_1327.
- CTP + D-fructose-6-phosphate → H+ + CDP + D-fructose-1,6-bisphosphate in the cytosol. CTP:D-fructose-6-phosphate 1-phosphotransferase (EC 2.7.1.11), encoded by CP102277_1_2929 or CP102277_1_3007.
- D-fructose-1,6-bisphosphate ⇌ Glycerone-phosphate + Glyceraldehyde3-phosphate in the cytosol. D-fructose-1,6-bisphosphate D-glyceraldehyde-3-phosphate-lyase (glycerone-phosphate-forming) (EC 4.1.2.13), encoded by CP102277_1_575.
- Glyceraldehyde3-phosphate ⇌ Glycerone-phosphate in the cytosol. D-glyceraldehyde-3-phosphate aldose-ketose-isomerase (EC 5.3.1.1), encoded by CP102277_1_1322.
- Sedoheptulose 1,7-bisphosphate ⇌ Glycerone-phosphate + D-Erythrose4-phosphate in the cytosol. Sedoheptulose 1,7-bisphosphate D-glyceraldehyde-3-phosphate-lyase (EC 4.1.2.13), encoded by CP102277_1_575.
- D-fructose-1-phosphate ⇌ Glycerone-phosphate + D-Glyceraldehyde in the cytosol. D-Fructose 1-phosphate D-glyceraldehyde-3-phosphate-lyase (EC 4.1.2.13), encoded by CP102277_1_575.
- 1,6-di-O-phosphonato-beta-D-fructofuranose ⇌ Glycerone-phosphate + Glyceraldehyde3-phosphate in the cytosol. beta-D-fructose-1,6-bisphosphate D-glyceraldehyde-3-phosphate-lyase (glycerone-phosphate-forming) (EC 4.1.2.13), encoded by CP102277_1_575.
- H2O + NADP + Glyceraldehyde3-phosphate → 2 H+ + NADPH + 3-Phosphoglycerate in the cytosol. D-glyceraldehyde 3-phosphate:NADP+ oxidoreductase (EC 1.2.1.9), encoded by CP102277_1_2266.
- ATP + 3-Phosphoglycerate ⇌ ADP + 1,3-Bisphospho-D-glycerate in the cytosol. ATP:3-phospho-D-glycerate 1-phosphotransferase (EC 2.7.2.3), encoded by CP102277_1_1321.
- Phosphate + NAD + Glyceraldehyde3-phosphate ⇌ H+ + NADH + 1,3-Bisphospho-D-glycerate in the cytosol. D-Glyceraldehyde-3-phosphate:NAD+ oxidoreductase(phosphorylating) (EC 1.2.1.12), encoded by CP102277_1_1320 or CP102277_1_1959.
- 2-Phospho-D-glycerate ⇌ 3-Phosphoglycerate in the cytosol. 2-Phospho-D-glycerate 2,3-phosphomutase (EC 5.4.2.12), encoded by CP102277_1_1323.
- CTP + Sedoheptulose7-phosphate → H+ + CDP + Sedoheptulose 1,7-bisphosphate in the cytosol. CTP:Sedoheptulose 7-phosphate 1-phosphotransferase (EC 2.7.1.11), encoded by CP102277_1_2929 or CP102277_1_3007.
- CTP + D-Tagatose 6-phosphate → H+ + CDP + D-Tagatose 1,6-biphosphate in the cytosol. CTP:D-Tagatose 6-phosphate 1-phosphotransferase (EC 2.7.1.11), encoded by CP102277_1_2929 or CP102277_1_3007.
- CTP + 6-O-phosphonato-beta-D-fructofuranose → H+ + CDP + 1,6-di-O-phosphonato-beta-D-fructofuranose in the cytosol. CTP:D-fructose-6-phosphate 1-phosphotransferase (EC 2.7.1.11), encoded by CP102277_1_2929 or CP102277_1_3007.
- H+ + UDP + Phosphoenolpyruvate → Pyruvate + UTP in the cytosol. UTP:pyruvate 2-O-phosphotransferase (EC 2.7.1.40), encoded by CP102277_1_1327.
- UTP + D-fructose-6-phosphate → H+ + UDP + D-fructose-1,6-bisphosphate in the cytosol. UTP:D-fructose-6-phosphate 1-phosphotransferase (EC 2.7.1.11), encoded by CP102277_1_2929 or CP102277_1_3007.
- UTP + Sedoheptulose7-phosphate → H+ + UDP + Sedoheptulose 1,7-bisphosphate in the cytosol. UTP:Sedoheptulose 7-phosphate 1-phosphotransferase (EC 2.7.1.11), encoded by CP102277_1_2929 or CP102277_1_3007.
- UTP + D-Tagatose 6-phosphate → H+ + UDP + D-Tagatose 1,6-biphosphate in the cytosol. UTP:D-Tagatose 6-phosphate 1-phosphotransferase (EC 2.7.1.11), encoded by CP102277_1_2929 or CP102277_1_3007.
- UTP + 6-O-phosphonato-beta-D-fructofuranose → H+ + UDP + 1,6-di-O-phosphonato-beta-D-fructofuranose in the cytosol. UTP:D-fructose-6-phosphate 1-phosphotransferase (EC 2.7.1.11), encoded by CP102277_1_2929 or CP102277_1_3007.
- H+ + Phosphoenolpyruvate + IDP → Pyruvate + ITP in the cytosol. ITP:pyruvate 2-O-phosphotransferase (EC 2.7.1.40), encoded by CP102277_1_1327.
- ITP + D-fructose-6-phosphate → H+ + IDP + D-fructose-1,6-bisphosphate in the cytosol. ITP:D-fructose-6-phosphate 1-phosphotransferase (EC 2.7.1.11), encoded by CP102277_1_2929 or CP102277_1_3007.
- ITP + Sedoheptulose7-phosphate → H+ + IDP + Sedoheptulose 1,7-bisphosphate in the cytosol. ITP:Sedoheptulose 7-phosphate 1-phosphotransferase (EC 2.7.1.11), encoded by CP102277_1_2929 or CP102277_1_3007.
- ITP + D-Tagatose 6-phosphate → H+ + IDP + D-Tagatose 1,6-biphosphate in the cytosol. ITP:D-Tagatose 6-phosphate 1-phosphotransferase (EC 2.7.1.11), encoded by CP102277_1_2929 or CP102277_1_3007.
- ITP + 6-O-phosphonato-beta-D-fructofuranose → H+ + IDP + 1,6-di-O-phosphonato-beta-D-fructofuranose in the cytosol. ITP:D-fructose-6-phosphate 1-phosphotransferase (EC 2.7.1.11), encoded by CP102277_1_2929 or CP102277_1_3007.
- H+ + Phosphoenolpyruvate + dADP → Pyruvate + dATP in the cytosol. dATP:pyruvate 2-O-phosphotransferase (EC 2.7.1.40), encoded by CP102277_1_1327.
- H+ + Phosphoenolpyruvate + dGDP → Pyruvate + dGTP in the cytosol. dGTP:pyruvate 2-O-phosphotransferase (EC 2.7.1.40), encoded by CP102277_1_1327.
- H+ + Phosphoenolpyruvate + NDP → Pyruvate + NTP in the cytosol. NTP:pyruvate O2-phosphotransferase (EC 2.7.1.40), encoded by CP102277_1_1327.
- ATP + D-fructose-6-phosphate → H+ + ADP + D-fructose-1,6-bisphosphate in the cytosol. ATP:D-fructose-6-phosphate 1-phosphotransferase (EC 2.7.1.11), encoded by CP102277_1_2929 or CP102277_1_3007.
- PPi + D-fructose-6-phosphate → Phosphate + H+ + D-fructose-1,6-bisphosphate in the cytosol. diphosphate:D-fructose-6-phosphate 1-phosphotransferase (EC 2.7.1.90), encoded by CP102277_1_2592 or CP102277_1_2929 or CP102277_1_3007.
- ATP + Sedoheptulose7-phosphate → H+ + ADP + Sedoheptulose 1,7-bisphosphate in the cytosol. ATP:Sedoheptulose 7-phosphate 1-phosphotransferase (EC 2.7.1.11), encoded by CP102277_1_2929 or CP102277_1_3007.
- ATP + D-Tagatose 6-phosphate → H+ + ADP + D-Tagatose 1,6-biphosphate in the cytosol. ATP:D-tagatose-6-phosphate 1-phosphotransferase (EC 2.7.1.11), encoded by CP102277_1_2929 or CP102277_1_3007.
- 3-Phospho-D-erythronate ⇌ H2O + Phosphoenol-4-deoxy-3-tetrulosonate in the cytosol. 3-Phospho-D-erythronate hydro-lyase (EC 4.2.1.11), no gene assigned.
- PPi + 6-O-phosphonato-beta-D-fructofuranose → Phosphate + H+ + 1,6-di-O-phosphonato-beta-D-fructofuranose in the cytosol. diphosphate:beta-D-fructose-6-phosphate 1-phosphotransferase (EC 2.7.1.90), encoded by CP102277_1_2592 or CP102277_1_2929 or CP102277_1_3007.
- ATP + 6-O-phosphonato-beta-D-fructofuranose → H+ + ADP + 1,6-di-O-phosphonato-beta-D-fructofuranose in the cytosol. ATP:D-fructose-6-phosphate 1-phosphotransferase (EC 2.7.1.11), encoded by CP102277_1_2929 or CP102277_1_3007.

Subsystem: glycolysis IV (plant cytosol)